# Taurine and hypotaurine metabolism - Escherichia coli O104:H4 2011C-3493 (EAEC)
KEGG pathway esl00430
Organism: Escherichia coli O104:H4 2011C-3493 (EAEC) (Prokaryotes > Bacteria > Enterobacteria > Escherichia)
Genes are placed on KEGG's reference pathway by orthology. The organism may not use every step.
Class: Metabolism > Metabolism of other amino acids

Phosphate acetyltransferase-acetate kinase pathway, acetyl-CoA => acetate (module M00579, complete in this genome)
(1) Acetyl-CoA <=> Acetyl phosphate. Acetyl-CoA + Orthophosphate <=> CoA + Acetyl phosphate (R00230, EC 2.3.1.8). Catalysed by phosphate acetyltransferase: O3K_08010.
(2) Acetyl phosphate <=> Acetate. ATP + Acetate <=> ADP + Acetyl phosphate (R00315, EC 2.7.2.1). Catalysed by acetate kinase: O3K_08015.

Further reactions
  L-Cysteate => Taurine. L-Cysteate <=> Taurine + CO2 (R01682, EC 4.1.1.15). Catalysed by glutamate decarboxylase: O3K_13030, O3K_01310, O3K_01315.
  Taurine => 5-L-Glutamyl-taurine. (5-L-Glutamyl)-peptide + Taurine <=> Peptide + 5-L-Glutamyl-taurine (R01687, EC 2.3.2.2). Catalysed by gamma-glutamyltranspeptidase / glutathione hydrolase: ggt (O3K_01830).
  Taurine => Aminoacetaldehyde + Sulfite. Taurine + 2-Oxoglutarate + Oxygen <=> Sulfite + Aminoacetaldehyde + Succinate + CO2 (R05320, EC 1.14.11.17). Catalysed by taurine dioxygenase: tauD (O3K_19650).
  3-Sulfino-L-alanine => Hypotaurine. 3-Sulfino-L-alanine <=> Hypotaurine + CO2 (R02466, EC 4.1.1.15). Catalysed by glutamate decarboxylase: O3K_13030, O3K_01310, O3K_01315.

Compounds on the reference map, across all species
Pyruvate; Acetyl-CoA; L-Glutamate; 2-Oxoglutarate; Acetate; L-Alanine; Acetaldehyde; Sulfite; L-Cysteine; Acetyl phosphate; Taurine; L-Cysteate; Hypotaurine; Sulfoacetaldehyde; 3-Sulfino-L-alanine; Cysteamine; Taurocyamine; N-Phosphotaurocyamine; Taurocholate; 2-Hydroxyethanesulfonate; 5-L-Glutamyl-taurine; Aminoacetaldehyde; Sulfoacetate; Sulfoacetyl-CoA

Modules complete in this genome
  Phosphate acetyltransferase-acetate kinase pathway, acetyl-CoA => acetate (M00579)

Related pathways
  Cysteine and methionine metabolism; Cyanoamino acid metabolism; Glutathione metabolism; Pyruvate metabolism; Sulfur metabolism
